# Triacylglycerol Degradation TG(18:3(6Z,9Z,12Z)/16:0/18:0) (SMP0013189, PW014053)

Organism: Arabidopsis thaliana
Category: Metabolite Pathway / Metabolic

## Description
In higher plants, the primary seed storage reserve is triacylglycerol rather than carbohydrates. Thus, triacylglycerol degradation is an important pathway from which plants obtain energy for growth. First, triacylglycerol lipase, an enzyme localized to the oil body (storage vacuole) membrane, catalyzes the conversion of a triglyceride into a 1,2-diglyceride. Second, the predicted enzyme diglyceride lipase (coloured orange in the image) is theorized to catalyze the conversion of a 1,2-diglyceride iinto a 2-acylglycerol. Third, a 2-acylglycerol is spontaneously converted into a 1-monoglyceride. Fourth, acylhydrolase catalyzes the conversion of a 1-monoglyceride into glycerol. Fifth, glycerol kinase catalyzes the conversion of glycerol into glycerol 3-phosphate. Sixth, glycerol-3-phosphate dehydrogenase (coloured dark green in the image), localized to the mitochondrial inner membrane, catalyzes the conversion of glycerol 3-phosphate into glycerone phosphate.

## Proteins
glycerol kinase (NHO1, Q9M8L4); acylhydrolase (DSEL, O49523); glycerol 3-phosphate transporter (?, Z0Z000); glycerol-3-phosphate dehydrogenase (SDP6, Q9SS48); diglyceride lipase (?, Z0Z000); triacylglycerol lipase (SDP1, Q9LZA6)

## Metabolites
Adenosine diphosphate; Adenosine triphosphate; DG(18:3(6Z,9Z,12Z)/16:0/0:0); Gamma-Linolenic acid; Glycerol; Glycerol 3-phosphate; Glycerone phosphate; Hydrogen Ion; MG(0:0/16:0/0:0); MG(16:0/0:0/0:0); Palmitic acid; Stearic acid; TG(18:3(6Z,9Z,12Z)/16:0/18:0); Water; an electron-transfer quinone; electron-transfer quinol

## Steps
1. TG(18:3(6Z,9Z,12Z)/16:0/18:0) + Water => DG(18:3(6Z,9Z,12Z)/16:0/0:0) + Stearic acid + Hydrogen Ion; catalyst: triacylglycerol lipase (SDP1); EC 3.1.1.3
2. Water + DG(18:3(6Z,9Z,12Z)/16:0/0:0) => Gamma-Linolenic acid + Hydrogen Ion + MG(0:0/16:0/0:0); catalyst: diglyceride lipase (?); EC 3.1.1.34/3.1.1.79
3. MG(0:0/16:0/0:0) => MG(16:0/0:0/0:0); spontaneous
4. Water + MG(16:0/0:0/0:0) => Glycerol + Palmitic acid + Hydrogen Ion; catalyst: acylhydrolase (DSEL); EC 3.1.1.23
5. Glycerol + Adenosine triphosphate <=> Adenosine diphosphate + Hydrogen Ion + Glycerol 3-phosphate; catalyst: glycerol kinase (NHO1); EC 2.7.1.30
6. Transport: Glycerol 3-phosphate [Cytosol] => Glycerol 3-phosphate [Mitochondrial Inner Membrane]; transporter: glycerol 3-phosphate transporter (?)
7. Glycerol 3-phosphate + an electron-transfer quinone => Glycerone phosphate + electron-transfer quinol; catalyst: glycerol-3-phosphate dehydrogenase (SDP6); EC 1.1.5.3

## Linked pathways
diacylglycerol and triacylglycerol biosynthesis via TG(18:3(6Z,9Z,12Z)/16:0/18:0)

## References
PMID 22303259, PMID 21477884, PMID 14756771, PMID 12586344, PMID 11130712, PMID 27862469, PMID 11130713